Peptide metabolism in Escherichia coli DEC3C
Subsystem of AGORA2 Escherichia coli DEC3C, a genome-scale metabolic model of Escherichia coli DEC3C, version 2.01. It holds 18 reactions and 11 genes.

reaction | equation | compartment | EC | gene rule | PMID
Hydrolysis of L-alanyl-L-aspartate | L-alanyl-L-aspartate + H2O <=> L-alanine + L-aspartate | cytosol | 3.4.11.23 | (WP_001018194.1 or BC35_RS23155) or BC35_RS24540 or BC35_RS09375 or BC35_RS19425 or BC35_RS02625 or (BC35_RS19960 or BC35_RS19955) or (WP_000133587.1 or BC35_RS08735) or (BC35_RS24305 or BC35_RS19960 or BC35_RS19955) | -
Hydrolysis of L-alanyl-L-glutamine | L-alanyl-L-glutamine + H2O <=> L-alanine + L-glutamine | cytosol | 3.4.11.23 | (BC35_RS23155 or WP_001018194.1) or BC35_RS24540 or BC35_RS09375 or BC35_RS19425 or BC35_RS02625 or (BC35_RS19955 or BC35_RS19960) or (BC35_RS08735 or WP_000133587.1) or (BC35_RS19960 or BC35_RS24305 or BC35_RS19955) | -
Hydrolysis of L-alanyl-L-glutamate | L-alanyl-L-glutamate + H2O <=> L-alanine + L-glutamate | cytosol | 3.4.11.23 | (WP_001018194.1 or BC35_RS23155) or BC35_RS24540 or BC35_RS09375 or BC35_RS19425 or BC35_RS02625 or (BC35_RS19960 or BC35_RS19955) or (BC35_RS08735 or WP_000133587.1) or (BC35_RS19955 or BC35_RS19960 or BC35_RS24305) | -
Hydrolysis of L-alanylglycine | L-alanylglycine + H2O <=> L-alanine + Glycine | cytosol | 3.4.11.23 | (BC35_RS23155 or WP_001018194.1) or BC35_RS24540 or BC35_RS09375 or BC35_RS19425 or BC35_RS02625 or (BC35_RS19955 or BC35_RS19960) or (BC35_RS08735 or WP_000133587.1) or (BC35_RS19955 or BC35_RS24305 or BC35_RS19960) | -
Hydrolysis of L-alanyl-L-histidine | L-alanyl-L-histidine + H2O <=> L-alanine + L-histidine | cytosol | 3.4.11.23 | (BC35_RS23155 or WP_001018194.1) or BC35_RS24540 or BC35_RS09375 or BC35_RS19425 or BC35_RS02625 or (BC35_RS19955 or BC35_RS19960) or (WP_000133587.1 or BC35_RS08735) or (BC35_RS19955 or BC35_RS24305 or BC35_RS19960) | -
Hydrolysis of L-alanyl-L-leucine | L-alanyl-L-leucine + H2O <=> L-alanine + L-leucine | cytosol | 3.4.11.23 | (WP_001018194.1 or BC35_RS23155) or BC35_RS24540 or BC35_RS09375 or BC35_RS19425 or BC35_RS02625 or (BC35_RS19955 or BC35_RS19960) or (WP_000133587.1 or BC35_RS08735) or (BC35_RS19960 or BC35_RS24305 or BC35_RS19955) | -
Hydrolysis of L-alanyl-L-threonine | L-alanyl-L-threonine + H2O <=> L-alanine + L-threonine | cytosol | 3.4.11.23 | (BC35_RS23155 or WP_001018194.1) or BC35_RS24540 or BC35_RS09375 or BC35_RS19425 or BC35_RS02625 or (BC35_RS19955 or BC35_RS19960) or (WP_000133587.1 or BC35_RS08735) or (BC35_RS24305 or BC35_RS19960 or BC35_RS19955) | -
Hydrolysis of L-methionyl-L-alanine | H2O + L-methionyl-L-alanine <=> L-alanine + L-methionine | cytosol | 3.4.11.23 | (WP_001018194.1 or BC35_RS23155) or BC35_RS24540 or BC35_RS09375 or BC35_RS19425 or BC35_RS02625 or (BC35_RS19960 or BC35_RS19955) or (WP_000133587.1 or BC35_RS08735) or (BC35_RS19960 or BC35_RS24305 or BC35_RS19955) | -
Hydrolysis of Glycyl-L-methionine | Glycyl-L-methionine + H2O <=> Glycine + L-methionine | cytosol | 3.4.11.23 | (BC35_RS23155 or WP_001018194.1) or BC35_RS24540 or BC35_RS09375 or BC35_RS19425 or BC35_RS02625 or (BC35_RS19955 or BC35_RS19960) or (BC35_RS08735 or WP_000133587.1) or (BC35_RS19960 or BC35_RS24305 or BC35_RS19955) | -
Hydrolysis of Glycyl-L-asparagine | Glycyl-L-asparagine + H2O <=> L-asparagine + Glycine | cytosol | 3.4.11.23 | (WP_001018194.1 or BC35_RS23155) or BC35_RS24540 or BC35_RS09375 or BC35_RS19425 or BC35_RS02625 or (BC35_RS19960 or BC35_RS19955) or (WP_000133587.1 or BC35_RS08735) or (BC35_RS24305 or BC35_RS19960 or BC35_RS19955) | -
Hydrolysis of Glycyl-L-aspartate | Glycyl-L-aspartate + H2O <=> L-aspartate + Glycine | cytosol | 3.4.11.23 | (WP_001018194.1 or BC35_RS23155) or BC35_RS24540 or BC35_RS09375 or BC35_RS19425 or BC35_RS02625 or (BC35_RS19960 or BC35_RS19955) or (BC35_RS08735 or WP_000133587.1) or (BC35_RS24305 or BC35_RS19960 or BC35_RS19955) | -
Hydrolysis of Glycyl-L-glutamine | Glycyl-L-glutamine + H2O <=> L-glutamine + Glycine | cytosol | 3.4.11.23 | (WP_001018194.1 or BC35_RS23155) or BC35_RS24540 or BC35_RS09375 or BC35_RS19425 or BC35_RS02625 or (BC35_RS19960 or BC35_RS19955) or (BC35_RS08735 or WP_000133587.1) or (BC35_RS19955 or BC35_RS19960 or BC35_RS24305) | -
Hydrolysis of Glycyl-L-glutamate | Glycyl-L-glutamate + H2O <=> L-glutamate + Glycine | cytosol | 3.4.11.23 | (BC35_RS23155 or WP_001018194.1) or BC35_RS24540 or BC35_RS09375 or BC35_RS19425 or BC35_RS02625 or (BC35_RS19960 or BC35_RS19955) or (BC35_RS08735 or WP_000133587.1) or (BC35_RS24305 or BC35_RS19960 or BC35_RS19955) | -
Hydrolysis of Glycylleucine | Glycylleucine + H2O <=> Glycine + L-leucine | cytosol | 3.4.11.2 | (WP_001018194.1 or BC35_RS23155) or BC35_RS24540 or BC35_RS09375 or BC35_RS19425 or BC35_RS02625 or (BC35_RS19955 or BC35_RS19960) or (WP_000133587.1 or BC35_RS08735) or (BC35_RS19955 or BC35_RS19960 or BC35_RS24305) | -
Hydrolysis of Glycylphenylalanine | Glycylphenylalanine + H2O <=> Glycine + L-phenylalanine | cytosol | 3.4.11.2 | (BC35_RS23155 or WP_001018194.1) or BC35_RS24540 or BC35_RS09375 or BC35_RS19425 or BC35_RS02625 or (BC35_RS19960 or BC35_RS19955) or (BC35_RS08735 or WP_000133587.1) or (BC35_RS19955 or BC35_RS19960 or BC35_RS24305) | -
Hydrolysis of Prolylglycine | Glycylproline + H2O <=> Glycine + L-proline | cytosol | 3.4.13.18 | (WP_001018194.1 or BC35_RS23155) or BC35_RS24540 or BC35_RS09375 or BC35_RS19425 or BC35_RS02625 or (BC35_RS19960 or BC35_RS19955) or (BC35_RS08735 or WP_000133587.1) or (BC35_RS24305 or BC35_RS19960 or BC35_RS19955) | -
Hydrolysis of Glycyl-L-tyrosine | Glycyl-L-tyrosine + H2O <=> Glycine + L-tyrosine | cytosol | 3.4.11.23 | (BC35_RS23155 or WP_001018194.1) or BC35_RS24540 or BC35_RS09375 or BC35_RS19425 or BC35_RS02625 or (BC35_RS19960 or BC35_RS19955) or (BC35_RS08735 or WP_000133587.1) or (BC35_RS19955 or BC35_RS24305 or BC35_RS19960) | -
Gly-Cys aminopeptidase | Gly-Cys + H2O => L-cysteine + Glycine | cytosol | - | (BC35_RS23155 or WP_001018194.1) or BC35_RS24540 or BC35_RS09375 or BC35_RS19425 or BC35_RS02625 or (BC35_RS19960 or BC35_RS19955) or (WP_000133587.1 or BC35_RS08735) or (BC35_RS24305 or BC35_RS19960 or BC35_RS19955) | -